SRR9206021.asm1 (Gibbons-Lab/2021_microbiome_course_data): Sterol Biosynthesis
Organism: an organism or community that the file does not name
7 reactions and 2 genes.
The model file names no subsystems; reactions are grouped by the subsystem or pathway that their identifiers have in BiGG, VMH, KEGG or MetaCyc, so a group may be only a fragment of its pathway.

1. Hydroxymethylglutaryl CoA reductase, EC 1.1.1.34
   Coenzyme A + R Mevalonate + 2 Nicotinamide adenine dinucleotide phosphate ⇌ 2 H+ + Hydroxymethylglutaryl CoA + 2 Nicotinamide adenine dinucleotide phosphate - reduced  (cytosol)

2. Mevalonate kinase  atp, EC 2.7.1.36
   ATP + R Mevalonate → R 5 Phosphomevalonate + ADP + H+  (cytosol)
   Genes: k141_38_75

3. Phosphomevalonate kinase, EC 2.7.4.2
   R 5 Phosphomevalonate + ATP → R 5 Diphosphomevalonate + ADP  (cytosol)

4. Diphosphomevalonate decarboxylase, EC 4.1.1.33
   R 5 Diphosphomevalonate + ATP → ADP + CO2 + Isopentenyl diphosphate + Phosphate  (cytosol)

5. Mevalonate kinase  ctp, EC 2.7.1.36
   CTP + R Mevalonate → R 5 Phosphomevalonate + CDP + H+  (cytosol)
   Genes: k141_4_15

6. Mevalonate kinase  gtp, EC 2.7.1.36
   GTP + R Mevalonate → R 5 Phosphomevalonate + GDP + H+  (cytosol)
   Genes: k141_4_15

7. Mevalonate kinase  utp, EC 2.7.1.36
   R Mevalonate + UTP → R 5 Phosphomevalonate + H+ + UDP  (cytosol)
   Genes: k141_4_15

Genes: k141_38_75, k141_4_15